Citric acid cycle in Escherichia coli 174750
Subsystem of AGORA2 Escherichia coli 174750, a genome-scale metabolic model of Escherichia coli 174750, version 2.01. It holds 26 reactions and 39 genes.

1. aconitase (half-reaction A, Citrate hydro-lyase), EC 4.2.1.3
   Citrate <=> cis-Aconitate + Water  (cytosol)
   Genes: EC174750_RS21300 or (EC174750_RS16000 and (WP_001543702.1 or EC174750_RS16000))
   MetaNetX MNXR443

2. aconitase (half-reaction B, Isocitrate hydro-lyase), EC 4.2.1.3
   cis-Aconitate + Water <=> Isocitrate  (cytosol)
   Genes: EC174750_RS21300 or (EC174750_RS16000 and (WP_001543702.1 or EC174750_RS16000))
   MetaNetX MNXR30609

3. isocitrate dehydrogenase NAD irreversible
   Isocitrate + Nicotinamide adenine dinucleotide => 2-Oxoglutarate + Carbon dioxide + Nicotinamide adenine dinucleotide - reduced  (cytosol)

4. 2-oxoglutarate dehydrogenase, EC 1.2.4.2
   2-Oxoglutarate + proton + Thiamine diphosphate => 3-Carboxy-1-hydroxypropyl-ThPP + Carbon dioxide  (cytosol)
   Genes: 1125634.3.3029_11.peg or 1125634.3.3030_12.peg or 1125634.3.635_13.peg
   MetaNetX MNXR70375

5. 3-Carboxy-1-hydroxypropyl-ThPP:lipoamide, EC 1.2.4.2
   3-Carboxy-1-hydroxypropyl-ThPP + lipoamide <=> S-Succinyldihydrolipoamide + Thiamine diphosphate  (cytosol)
   Genes: 1125634.3.3029_11.peg or 1125634.3.3030_12.peg or 1125634.3.635_13.peg
   MetaNetX MNXR79613

6. Isocitrate Dehydrogenase (NADP), EC 1.1.1.42
   Isocitrate + Nicotinamide adenine dinucleotide phosphate => 2-Oxoglutarate + Carbon dioxide + Nicotinamide adenine dinucleotide phosphate - reduced  (cytosol)
   Genes: 1125634.3.1661_7.peg

7. Isocitrate lyase, EC 4.1.3.1
   Isocitrate => glyoxylate + Succinate  (cytosol)
   Genes: 1125634.3.4804_41.peg
   MetaNetX MNXR31733

8. succinate dehydrogenase
   Flavin adenine dinucleotide oxidized + Succinate => Flavin adenine dinucleotide reduced + Fumarate  (cytosol)

9. fumarate reductase, EC 1.3.99.1
   Fumarate + Menaquinol 8 => Menaquinone 8 + Succinate  (cytosol)
   Genes: 1125634.3.4962_26.peg or 1125634.3.4963_24.peg
   MetaNetX MNXR26704

10. Malate dehydrogenase (menaquinone 8 as acceptor), EC 1.1.5.4
   L-malate + Menaquinone 8 => Menaquinol 8 + Oxaloacetate  (cytosol)
   Genes: 1125634.3.2778_40.peg
   MetaNetX MNXR26688

11. Malate Dehydrogenase, EC 1.1.1.299, 1.1.1.37
   L-malate + Nicotinamide adenine dinucleotide <=> proton + Nicotinamide adenine dinucleotide - reduced + Oxaloacetate  (cytosol)
   Genes: 1125634.3.3973_38.peg
   Rhea 21435; KEGG R00342; MetaNetX MNXR101439

12. ITP oxaloacetate carboxy lyase adding ITP phosphoenolpyruvate forming, irreversible
   ITP(3-) + Oxaloacetate => Carbon dioxide + IDP(3-) + Phosphoenolpyruvate  (cytosol)
   Genes: EC174750_RS03870

13. Oxaloacetate synthase, reversible, EC 2.3.3.1, 2.3.3.3, 4.1.3.7
   Citrate + Coenzyme A + proton <=> Acetyl-CoA + Water + Oxaloacetate  (cytosol)
   Genes: 1125634.3.3023.peg
   MetaNetX MNXR1298

14. phosphoenolpyruvate carboxykinase, EC 4.1.1.49
   ATP + Oxaloacetate => ADP + Carbon dioxide + Phosphoenolpyruvate  (cytosol)
   Genes: EC174750_RS05175

15. succinate dehydrogenase (irreversible) (menaquinone8)
   Menaquinone 8 + Succinate => Fumarate + Menaquinol 8  (cytosol)
   Genes: 1125634.3.3025_29.peg or 1125634.3.3026_33.peg or 1125634.3.5017_27.peg

16. fumarate reductase, EC 1.3.99.1
   2-Demethylmenaquinol 8 + Fumarate => 2-Demethylmenaquinone 8 + Succinate  (cytosol)
   Genes: 1125634.3.4962_26.peg or 1125634.3.4963_24.peg
   MetaNetX MNXR69006

17. succinate dehydrogenase (irreversible), EC 1.3.5.2
   Ubiquinone-8 + Succinate => Fumarate + Ubiquinol-8  (cytosol)
   Genes: 1125634.3.3025_29.peg or 1125634.3.3026_33.peg or 1125634.3.5017_27.peg
   MetaNetX MNXR69008

18. fumarate reductase, EC 1.3.99.1
   Fumarate + Ubiquinol-8 => Ubiquinone-8 + Succinate  (cytosol)

19. succinyl-CoA synthetase (ADP-forming), EC 6.2.1.5
   ATP + Coenzyme A + Succinate <=> ADP + hydrogenphosphate + Succinyl-CoA  (cytosol)
   Genes: 1125634.3.3031_21.peg or 1125634.3.3032_20.peg
   MetaNetX MNXR4958

20. succinyl-CoA:enzyme N6-(dihydrolipoyl)lysine S-succinyltransferase, irreversible
   dihydrolipoamide + Succinyl-CoA => S-Succinyldihydrolipoamide + Coenzyme A  (cytosol)
   Genes: 1125634.3.3029_11.peg or 1125634.3.3030_12.peg or 1125634.3.635_13.peg

21. Fumarase, EC 4.2.1.2
   Fumarate + Water <=> L-malate  (cytosol)
   Genes: 1125634.3.2100_36.peg or 1125634.3.2101_34.peg or 1125634.3.4928_35.peg or 1125634.3.4947_36.peg
   Rhea 12463; KEGG R01082; MetaNetX MNXR99705

22. (S)-Malate:FAD oxidoreductase, irreversible
   Flavin adenine dinucleotide oxidized + L-malate => Flavin adenine dinucleotide reduced + Oxaloacetate  (cytosol)
   Genes: WP_004017033.1 or EC174750_RS11490

23. Malate dehydrogenase (ubiquinone 8 as acceptor), EC 1.1.5.4
   L-malate + Ubiquinone-8 => Oxaloacetate + Ubiquinol-8  (cytosol)
   Genes: 1125634.3.2778_40.peg
   MetaNetX MNXR69427

24. malic enzyme (NAD), EC 1.1.1.38
   L-malate + Nicotinamide adenine dinucleotide => Carbon dioxide + Nicotinamide adenine dinucleotide - reduced + Pyruvate  (cytosol)
   Genes: EC174750_RS15140 or WP_000433476.1
   MetaNetX MNXR3470

25. Citrate Lyase, EC 4.1.3.6
   Citrate => Acetate + Oxaloacetate  (cytosol)
   Genes: EC174750_RS19130 or EC174750_RS19135 or EC174750_RS19125
   Rhea 10763; KEGG R00362; MetaNetX MNXR96731

26. succinate dehyrdogenase, EC 1.3.99.1
   Flavin adenine dinucleotide reduced + Ubiquinone-8 <=> Flavin adenine dinucleotide oxidized + Ubiquinol-8  (cytosol)
   Genes: ((EC174750_RS01125 or WP_000775540.1 or EC174750_RS10360 or EC174750_RS01385) and (EC174750_RS10355 or EC174750_RS01390)) or EC174750_RS0126105 or EC174750_RS10365
   MetaNetX MNXR84240

Genes: 1125634.3.3029_11.peg, 1125634.3.3030_12.peg, 1125634.3.635_13.peg, EC174750_RS21300, EC174750_RS16000, WP_001543702.1, EC174750_RS19130, EC174750_RS19135, EC174750_RS19125, 1125634.3.4962_26.peg, 1125634.3.4963_24.peg, 1125634.3.2100_36.peg, 1125634.3.2101_34.peg, 1125634.3.4928_35.peg, 1125634.3.4947_36.peg, 1125634.3.1661_7.peg, 1125634.3.4804_41.peg, WP_004017033.1, EC174750_RS11490, 1125634.3.3973_38.peg, 1125634.3.2778_40.peg, EC174750_RS15140, WP_000433476.1, EC174750_RS03870, 1125634.3.3023.peg, EC174750_RS05175, EC174750_RS01125, WP_000775540.1, EC174750_RS10360, EC174750_RS01385, EC174750_RS10355, EC174750_RS01390, EC174750_RS0126105, EC174750_RS10365, 1125634.3.3025_29.peg, 1125634.3.3026_33.peg, 1125634.3.5017_27.peg, 1125634.3.3031_21.peg, 1125634.3.3032_20.peg